One subsystem of Gut microbiome atlas model msp_0986, a genome-scale metabolic model of Coprococcus catus (metagenomic species pangenome msp_0986): 3 reactions.
The model file names no subsystems; reactions are grouped by the subsystem or pathway that their identifiers have in BiGG, VMH, KEGG or MetaCyc, so a group may be only a fragment of its pathway.

1. rxn07804, EC 1.-.-.-
   2 NADPH + 2 H+ + Trinitrotoluene => H2O + 2 NADP + 4-Hydroxylamino-2,6-dinitrotoluene  (cytosol)

2. rxn07807, EC 1.-.-.-
   2 NADH + 2 H+ + Trinitrotoluene => H2O + 2 NAD + 4-Hydroxylamino-2,6-dinitrotoluene  (cytosol)

3. rxn07832, EC 1.-.-.-
   2 NADH + 2 H+ + Trinitrotoluene <=> H2O + 2 NAD + 2-Hydroxylamino-4,6-dinitrotoluene  (cytosol)

Subsystem: Nitrotoluene degradation